BiGGr 364106_46: Reactions with no subsystem (part 2 of 4)
Organism: Escherichia coli UTI89 (genome 364106.46)
580 reactions and 248 genes.

- sn-glycerol 3-phosphate(2-) + Octadecanoyl-phosphate (n-C18:0) → 1-stearoyl-sn-glycero-3-phosphate(2-) + hydron + phosphate in the cytosol. Acyl-phosphate:glycerol-3-phosphate acyltransferase (C18:0), encoded by MBPPAJAK_03251.
- hydron + NADPH(4-) + Trans-octadec-2-enoyl-[acyl-carrier protein] → NADP(3-) + Octadecanoyl-ACP (n-C18:0ACP) in the cytosol. Enoyl-[acyl-carrier-protein] reductase (NADPH) (n-C18:0), encoded by MBPPAJAK_01428.
- 3-Oxohexadecanoyl-[acyl-carrier protein] + hydron + NADPH(4-) ⇌ R-3-hydroxypalmitoyl-[acyl-carrier protein] + NADP(3-) in the cytosol. 3-oxoacyl-[acyl-carrier-protein] reductase (n-C16:0), encoded by MBPPAJAK_01126.
- R-3-hydroxypalmitoyl-[acyl-carrier protein] → H2O + Trans-Hexadec-2-enoyl-[acyl-carrier protein] in the cytosol. 3-hydroxyacyl-[acyl-carrier-protein] dehydratase (n-C16:0), encoded by MBPPAJAK_00941 or MBPPAJAK_00179.
- hydron + NADPH(4-) + Trans-Hexadec-2-enoyl-[acyl-carrier protein] → NADP(3-) + Palmitoyl-ACP (n-C16:0ACP) in the cytosol. Enoyl-[acyl-carrier-protein] reductase (NADPH) (n-C16:0), encoded by MBPPAJAK_01428.
- hydron + Malonyl-[acyl-carrier protein] + Palmitoyl-ACP (n-C16:0ACP) → 3-Oxooctadecanoyl-[acyl-carrier protein] + Acyl carrier protein + CO2 in the cytosol. 3-oxoacyl-[acyl-carrier-protein] synthase (n-C18:0), encoded by MBPPAJAK_01128 or MBPPAJAK_02414.
- 3-Oxooctadecanoyl-[acyl-carrier protein] + hydron + NADPH(4-) ⇌ (R)-3-Hydroxyoctadecanoyl-[acyl-carrier protein] + NADP(3-) in the cytosol. 3-oxoacyl-[acyl-carrier-protein] reductase (n-C18:0), encoded by MBPPAJAK_01126.
- (R)-3-Hydroxyoctadecanoyl-[acyl-carrier protein] → H2O + Trans-octadec-2-enoyl-[acyl-carrier protein] in the cytosol. 3-hydroxyacyl-[acyl-carrier-protein] dehydratase (n-C18:0), encoded by MBPPAJAK_00941 or MBPPAJAK_00179.
- 0.000223 (6R)-10-formyltetrahydrofolate(2-) [cytosol] + 2.6e-05 di-mu-sulfido-diiron(2+) [cytosol] + 0.000223 3-(all-trans-octaprenyl)benzene-1,2-diol [cytosol] + 0.00026 tetra-mu3-sulfido-tetrairon(2+) [cytosol] + 0.513689 L-alanine [cytosol] + 0.000223 (S)-S-adenosyl-L-methionine [cytosol] + 0.295792 L-argininium(1+) [cytosol] + 0.241055 L-asparagine [cytosol] + 0.241055 L-aspartate(1-) [cytosol] + 75.5522 ATP(4-) [cytosol] + 2e-06 biotinate [cytosol] + 0.005205 calcium(2+) [cytosol] + 0.005205 chloride [cytosol] + 0.000576 coenzyme A(4-) [cytosol] + 2.5e-05 cobalt(2+) [cytosol] + 0.133508 CTP(4-) [cytosol] + 0.000709 copper(2+) [cytosol] + 0.09158 L-cysteine zwitterion [cytosol] + 0.026166 dATP(4-) [cytosol] + 0.027017 dCTP(4-) [cytosol] + 0.027017 dGTP(4-) [cytosol] + 0.026166 dTTP(4-) [cytosol] + 0.000223 FAD [cytosol] + 0.006715 iron(2+) [cytosol] + 0.007808 iron(3+) [cytosol] + 0.26316 L-glutamine [cytosol] + 0.26316 L-glutamate(1-) [cytosol] + 0.612638 glycine [cytosol] + 0.215096 GTP(4-) [cytosol] + 70.0288 H2O [cytosol] + 0.094738 L-histidine zwitterion [cytosol] + 0.290529 L-isoleucine zwitterion [cytosol] + 0.195193 potassium(1+) [cytosol] + 0.019456 (KDO)2-lipid IVA(6-) [extracellular space] + 0.450531 L-leucine zwitterion [cytosol] + 0.343161 L-lysinium(1+) [cytosol] + 0.153686 L-methionine [cytosol] + 0.008675 magnesium(2+) [cytosol] + 0.000223 (6R)-5,10-methylenetetrahydrofolate(2-) [cytosol] + 0.000691 manganese(2+) [cytosol] + 7e-06 molybdate [cytosol] + 0.013894 Two disacharide linked murein units, pentapeptide crosslinked tetrapeptide (A2pm->D-ala) (middle of chain) [periplasm] + 0.001831 NAD(1-) [cytosol] + 0.000447 NADP(3-) [cytosol] + 0.013013 ammonium [cytosol] + 0.000323 nickel(2+) [cytosol] + 0.063814 1,2-dihexadecanoyl-sn-glycero-3-phosphoethanolamine zwitterion [periplasm] + 0.075214 Phosphatidylethanolamine (dihexadec-9enoyl, n-C16:1) [periplasm] + 0.185265 L-phenylalanine zwitterion [cytosol] + 0.000223 ferroheme b(2-) [cytosol] + 0.221055 L-proline [cytosol] + 0.000223 pyridoxal 5'-phosphate(2-) [cytosol] + 0.000223 riboflavin [cytosol] + 0.215792 L-serine [cytosol] + 0.000223 siroheme(8-) [cytosol] + 0.004338 sulfate [cytosol] + 9.8e-05 succinyl-CoA(5-) [cytosol] + 0.000223 (6S)-5,6,7,8-tetrahydrofolate(2-) [cytosol] + 0.000223 thiamine(1+) diphosphate(3-) [cytosol] + 0.253687 L-threonine zwitterion [cytosol] + 0.056843 L-tryptophan zwitterion [cytosol] + 0.137896 L-tyrosine [cytosol] + 5.5e-05 ditrans,polycis-undecaprenyl diphosphate(3-) [cytosol] + 0.144104 UTP(4-) [cytosol] + 0.423162 L-valine zwitterion [cytosol] + 0.000341 zinc(2+) [cytosol] → 75.3772 ADP(3-) [cytosol] + 75.3772 hydron [cytosol] + 75.3732 phosphate [cytosol] + 0.773903 diphosphate(3-) [cytosol]. Biomass reaction, no gene assigned.
- hydron + Phosphatidylserine (dihexadecanoyl, n-C16:0) → CO2 + 1,2-dihexadecanoyl-sn-glycero-3-phosphoethanolamine zwitterion in the cytosol. Phosphatidylserine decarboxylase (n-C16:0), encoded by MBPPAJAK_04417.
- hydron + Phosphatidylserine (dihexadec-9-enoyl, n-C16:1) → CO2 + Phosphatidylethanolamine (dihexadec-9enoyl, n-C16:1) in the cytosol. Phosphatidylserine decarboxylase (n-C16:1), encoded by MBPPAJAK_04417.
- 2 (S)-S-adenosyl-L-methionine + Phosphatidylethanolamine (dihexadec-9enoyl, n-C16:1) → 2 S-adenosyl-L-homocysteine zwitterion + Cyclopropane phosphatidylethanolamine (dihexadec-9,10-cyclo-anoyl, n-C16:0 cyclo) + 2 hydron in the cytosol. Cyclopropane fatty acid synthase (Phosphatidylethanolamine, n-C16:0), encoded by MBPPAJAK_01706.
- Ecoli_panGEMs__C00821 + (S)-S-adenosyl-L-methionine ⇌ Ecoli_panGEMs__C03391 + S-adenosyl-L-homocysteine zwitterion in the cytosol. S-adenosyl-L-methionine:adenine in DNA N6-methyltransferase, encoded by MBPPAJAK_04694.
- hydron + Phosphatidylserine (dioctadecanoyl, n-C18:0) → CO2 + 1,2-distearoylphosphatidylethanolamine zwitterion in the cytosol. Phosphatidylserine decarboxylase (n-C18:0), encoded by MBPPAJAK_04417.
- FAD + hydron + NADPH(4-) → FADH2(2-) + NADP(3-) in the cytosol. FAD reductase, encoded by MBPPAJAK_02904 and MBPPAJAK_02903.
- FADH2(2-) + 2 Fe-enterobactin → 2 enterobactin + FAD + 2 iron(2+) + 2 hydron in the cytosol. Fe-enterobactin reduction (Fe(III)-unloading), no gene assigned.
- ATP(4-) + FADH2(2-) + 2 iron(2+) + H2O + SufBCD scaffold complex + 2 SufSE with bound sulfur → ADP(3-) + FAD + 7 hydron + phosphate + SufBCD with bound [2Fe-2S] cluster + 2 SufSE sulfur acceptor complex in the cytosol. SUF [2Fe-2S] Synthesis, encoded by MBPPAJAK_01725 and MBPPAJAK_01728 and MBPPAJAK_01726 and MBPPAJAK_01727 and MBPPAJAK_01724.
- 4 hydron + SufBCD with bound [2Fe-2S] cluster → di-mu-sulfido-diiron(2+) + SufBCD scaffold complex in the cytosol. SUF [2Fe-2S] Transfer, encoded by MBPPAJAK_01727 and MBPPAJAK_01726 and MBPPAJAK_01729 and MBPPAJAK_01728.
- di-mu-sulfido-diiron(2+) + (S)-S-adenosyl-L-methionine + (4R,5S)-dethiobiotin(1-) → [2Fe-1S] desulfurated iron-sulfur cluster + biotinate + 5'-deoxyadenosine + hydron + L-methionine in the cytosol. Biotin synthase, encoded by MBPPAJAK_00713.
- [2Fe-1S] desulfurated iron-sulfur cluster + ATP(4-) + H2O + SufBCD scaffold complex + SufSE with bound sulfur → ADP(3-) + 5 hydron + phosphate + SufBCD with bound [2Fe-2S] cluster + SufSE sulfur acceptor complex in the cytosol. SUF [2Fe-2S] regeneration, encoded by MBPPAJAK_01725 and MBPPAJAK_01724 and MBPPAJAK_01727 and MBPPAJAK_01726 and MBPPAJAK_01728.
- ATP(4-) + FADH2(2-) + 2 iron(2+) + H2O + SufBCD with bound [2Fe-2S] cluster + 2 SufSE with bound sulfur → ADP(3-) + FAD + 7 hydron + phosphate + SufBCD with two bound [2Fe-2S] clusters + 2 SufSE sulfur acceptor complex in the cytosol. SUF [2Fe-2S] Synthesis II, encoded by MBPPAJAK_01725 and MBPPAJAK_01728 and MBPPAJAK_01726 and MBPPAJAK_01727 and MBPPAJAK_01724.
- FADH2(2-) + 2 hydron + SufBCD with two bound [2Fe-2S] clusters → FAD + SufBCD with bound [4Fe-4S] cluster in the cytosol. SUF [4Fe-4S] Reduction, encoded by MBPPAJAK_01727 and MBPPAJAK_01726 and MBPPAJAK_01728.
- 4 hydron + SufBCD with bound [4Fe-4S] cluster → tetra-mu3-sulfido-tetrairon(2+) + SufBCD scaffold complex in the cytosol. SUF [4Fe-4S] Transfer, encoded by MBPPAJAK_01727 and MBPPAJAK_01726 and MBPPAJAK_01729 and MBPPAJAK_01728.
- tetra-mu3-sulfido-tetrairon(2+) + 2 (S)-S-adenosyl-L-methionine + hydron + NAD(1-) + Octanoate (protein bound) → di-mu-sulfido-diiron(2+) + 2 5'-deoxyadenosine + 2 iron(2+) + Lipoate (protein bound) + 2 L-methionine + NADH(2-) in the cytosol. Lipoate synthase, encoded by MBPPAJAK_00581.
- FADH2(2-) + 2 iron(2+) + 2 IscS with bound sulfur + IscU scaffold protein → FAD + 6 hydron + 2 IscS sulfur acceptor protein + IscU with bound [2Fe-2S] cluster in the cytosol. ISC [2Fe-2S] Synthesis, encoded by MBPPAJAK_02647 and MBPPAJAK_02646.
- L-cysteine zwitterion + IscS sulfur acceptor protein → L-alanine + IscS with bound sulfur in the cytosol. ISC Cysteine desulfuration, encoded by MBPPAJAK_02647.
- IscS with bound sulfur + MoaD Protein with bound AMP + NADH(2-) → adenosine 5'-monophosphate(2-) + IscS sulfur acceptor protein + MoaD Protein with thiocarboxylate + NAD(1-) in the cytosol. MoaD sulfuration (nadh, assumed), encoded by MBPPAJAK_00722 and MBPPAJAK_02647.
- Cyclic pyranopterin monophosphate + copper(2+) + 2 MoaD Protein with thiocarboxylate → 5 hydron + 2 MoaD Protein with carboxylate + Molybdopterin in the cytosol. Molybdopterin synthase, encoded by MBPPAJAK_00723 and MBPPAJAK_00722.
- ATP(4-) + hydron + MoaD Protein with carboxylate → MoaD Protein with bound AMP + diphosphate(3-) in the cytosol. Molybdopterin synthase sulfurylase, encoded by MBPPAJAK_00762.
- ATP(4-) + hydron + Molybdopterin → Adenylated molybdopterin + diphosphate(3-) in the cytosol. Molybdopterin adenylyltransferase, encoded by MBPPAJAK_00008.
- Molybdenum cofactor + Adenylated molybdopterin → adenosine 5'-monophosphate(2-) + Bis-molybdenum cofactor + copper(2+) in the cytosol. Bis-molybdenum cofactor synthase, encoded by MBPPAJAK_00763.
- Bis-molybdenum cofactor + GTP(4-) + hydron → Bis-molybdopterin mono-guanine dinucleotide + diphosphate(3-) in the cytosol. Bis-molybdopterin guanine dinucleotide synthase (single GDP), encoded by MBPPAJAK_04113 or (MBPPAJAK_04113 and MBPPAJAK_04112).
- Bis-molybdopterin mono-guanine dinucleotide + GTP(4-) + hydron → Bis-molybdopterin guanine dinucleotide + diphosphate(3-) in the cytosol. Bis-molybdopterin guanine dinucleotide synthase, encoded by (MBPPAJAK_04113 and MBPPAJAK_04112) or MBPPAJAK_04113.
- Adenylated molybdopterin + Tungsten binding cofactor → adenosine 5'-monophosphate(2-) + Tungsten bispterin cofactor + copper(2+) in the cytosol. Tungsten bispterin cofactor synthase, encoded by MBPPAJAK_00763.
- Tungsten bispterin cofactor + GTP(4-) + hydron → Tungsten bispterin cofactor mono-guanine dinucleotide + diphosphate(3-) in the cytosol. Tungsten bispterin guanine dinucleotide synthase (single GDP), encoded by (MBPPAJAK_04113 and MBPPAJAK_04112) or MBPPAJAK_04113.
- Tungsten bispterin cofactor mono-guanine dinucleotide + GTP(4-) + hydron → Tungsten bispterin cofactor guanine dinucleotide + diphosphate(3-) in the cytosol. Tungsten bispterin guanine dinucleotide synthase, encoded by (MBPPAJAK_04113 and MBPPAJAK_04112) or MBPPAJAK_04113.
- 2 hydron + Adenylated molybdopterin + tungstate → adenosine 5'-monophosphate(2-) + copper(2+) + H2O + Tungsten binding cofactor in the cytosol. Tungsten pterin cofactor synthase, encoded by MBPPAJAK_00763.
- 2 hydron + molybdate + Adenylated molybdopterin → adenosine 5'-monophosphate(2-) + copper(2+) + H2O + Molybdenum cofactor in the cytosol. Molybdenum cofactor synthase, encoded by MBPPAJAK_00763.
- GTP(4-) + hydron + Molybdenum cofactor → Molybdopterin guanine dinucleotide + diphosphate(3-) in the cytosol. Molybdopterin guanine dinucleotide synthase, encoded by (MBPPAJAK_04113 and MBPPAJAK_04112) or MBPPAJAK_04113.
- CTP(4-) + hydron + Molybdenum cofactor → Molybdopterin cytosine dinucleotide + diphosphate(3-) in the cytosol. Molybdopterin cytidine dinucleotide synthase, encoded by MBPPAJAK_03030.
- hydron + NADH(2-) + Trans-Tetradec-2-enoyl-[acyl-carrier protein] → Myristoyl-ACP (n-C14:0ACP) + NAD(1-) in the cytosol. Enoyl-[acyl-carrier-protein] reductase (NADH) (n-C14:0), encoded by MBPPAJAK_01428.
- KDO(2)-lipid IV(A) with palmitoleoyl + Myristoyl-ACP (n-C14:0ACP) → Acyl carrier protein + Cold adapted KDO(2)-lipid (A) in the cytosol. Endotoxin Synthesis (myristoyl transferase), encoded by MBPPAJAK_01891.
- sn-glycerol 3-phosphate(2-) + Myristoyl-ACP (n-C14:0ACP) → 1-tetradecanoyl-sn-glycerol 3-phosphate + Acyl carrier protein in the cytosol. Glycerol-3-phosphate acyltransferase (C14:0), encoded by MBPPAJAK_01127 and MBPPAJAK_04272.
- 1-tetradecanoyl-sn-glycerol 3-phosphate + Myristoyl-ACP (n-C14:0ACP) → Acyl carrier protein + 1,2-dimyrsitoylphosphatidate(2-) in the cytosol. 1-tetradecanoyl-sn-glycerol 3-phosphate O-acyltransferase (n-C14:0), encoded by MBPPAJAK_03203.
- hydron + Malonyl-[acyl-carrier protein] + Myristoyl-ACP (n-C14:0ACP) → 3-Oxohexadecanoyl-[acyl-carrier protein] + Acyl carrier protein + CO2 in the cytosol. 3-oxoacyl-[acyl-carrier-protein] synthase (n-C16:0), encoded by MBPPAJAK_02414 or MBPPAJAK_01128.
- H2O + Myristoyl-ACP (n-C14:0ACP) → Acyl carrier protein + hydron + tetradecanoate in the cytosol. Fatty-acyl-ACP hydrolase, encoded by MBPPAJAK_00389.
- hydron + NADPH(4-) + Trans-3-cis-9-palmitoleoyl-[acyl-carrier protein] → Cis-hexadec-9-enoyl-[acyl-carrier protein] (n-C16:1) + NADP(3-) in the cytosol. Enoyl-[acyl-carrier-protein] reductase (NADPH) (n-C16:1), encoded by MBPPAJAK_01428.
- sn-glycerol 3-phosphate(2-) + Cis-hexadec-9-enoyl-[acyl-carrier protein] (n-C16:1) → 1-hexadec-9-enoyl-sn-glycerol 3-phosphate + Acyl carrier protein in the cytosol. Glycerol-3-phosphate acyltransferase (C16:1), encoded by MBPPAJAK_01127 and MBPPAJAK_04272.
- 1-hexadec-9-enoyl-sn-glycerol 3-phosphate + Cis-hexadec-9-enoyl-[acyl-carrier protein] (n-C16:1) → Acyl carrier protein + 1,2-dihexadec-9-enoyl-sn-glycerol 3-phosphate in the cytosol. 1-hexadec-7-enoyl-sn-glycerol 3-phosphate O-acyltransferase (n-C16:1), encoded by MBPPAJAK_03203.
- H2O + Cis-hexadec-9-enoyl-[acyl-carrier protein] (n-C16:1) → Acyl carrier protein + hydron + palmitoleate in the cytosol. Fatty-acyl-ACP hydrolase, encoded by MBPPAJAK_00389.
- Dodecanoyl-ACP (n-C12:0ACP) + hydron + Malonyl-[acyl-carrier protein] → 3-Oxotetradecanoyl-[acyl-carrier protein] + Acyl carrier protein + CO2 in the cytosol. 3-oxoacyl-[acyl-carrier-protein] synthase (n-C14:0), encoded by MBPPAJAK_02414 or MBPPAJAK_01128.
- hydron + NADPH(4-) + Trans-Dec-2-enoyl-[acyl-carrier protein] → Decanoyl-ACP (n-C10:0ACP) + NADP(3-) in the cytosol. Enoyl-[acyl-carrier-protein] reductase (NADPH) (n-C10:0), encoded by MBPPAJAK_01428.
- Decanoyl-ACP (n-C10:0ACP) + H2O → Acyl carrier protein + decanoate + hydron in the cytosol. Fatty-acyl-ACP hydrolase, encoded by MBPPAJAK_00389.
- hydron + NADH(2-) + Trans-3-cis-5-dodecenoyl-[acyl-carrier protein] → Cis-dodec-5-enoyl-[acyl-carrier protein] (n-C12:1) + NAD(1-) in the cytosol. Enoyl-[acyl-carrier-protein] reductase (NADH) (n-C12:1), encoded by MBPPAJAK_01428.
- precorrin-2(7-) + NAD(1-) → hydron + NADH(2-) + Sirohydrochlorin in the cytosol. Sirohydrochlorin dehydrogenase (NAD), encoded by MBPPAJAK_03586.
- hydron + Phosphatidylserine (ditetradec-7-enoyl, n-C14:1) → CO2 + Phosphatidylethanolamine (ditetradec-7-enoyl, n-C14:1) in the cytosol. Phosphatidylserine decarboxylase (n-C14:1), encoded by MBPPAJAK_04417.
- hydron + NADH(2-) + Trans-Dec-2-enoyl-[acyl-carrier protein] → Decanoyl-ACP (n-C10:0ACP) + NAD(1-) in the cytosol. Enoyl-[acyl-carrier-protein] reductase (NADH) (n-C10:0), encoded by MBPPAJAK_01428.
- 5-amino-1-(5-phospho-D-ribosyl)imidazole + H2O + NAD(1-) → 4-amino-2-methyl-5-phosphonatooxymethylpyrimidine(2-) + 2 formate + 3 hydron + NADH(2-) in the cytosol. 4-amino-2-methyl-5-phosphomethylpyrimidine synthetase, encoded by MBPPAJAK_03542.
- hydron + NADH(2-) + Trans-Dodec-2-enoyl-[acyl-carrier protein] → Dodecanoyl-ACP (n-C12:0ACP) + NAD(1-) in the cytosol. Enoyl-[acyl-carrier-protein] reductase (NADH) (n-C12:0), encoded by MBPPAJAK_01428.
- Dodecanoyl-ACP (n-C12:0ACP) + sn-glycerol 3-phosphate(2-) → 1-lauroyl-sn-glycerol 3-phosphate(2-) + Acyl carrier protein in the cytosol. Glycerol-3-phosphate acyltransferase (C12:0), encoded by MBPPAJAK_01127 and MBPPAJAK_04272.
- Dodecanoyl-ACP (n-C12:0ACP) + H2O → Acyl carrier protein + dodecanoate + hydron in the cytosol. Fatty-acyl-ACP hydrolase, encoded by MBPPAJAK_00389.
- 2-Acyl-sn-glycero-3-phosphoethanolamine (n-C12:0) + ATP(4-) + dodecanoate → adenosine 5'-monophosphate(2-) + Phosphatidylethanolamine (didodecanoyl, n-C12:0) + diphosphate(3-) in the cytosol. 2-acyl-glycerophospho-ethanolamine acyltransferase (n-C12:0), encoded by MBPPAJAK_03007.
- 2-Acyl-sn-glycero-3-phosphoglycerol (n-C12:0) + ATP(4-) + dodecanoate → adenosine 5'-monophosphate(2-) + Phosphatidylglycerol (didodecanoyl, n-C12:0) + diphosphate(3-) in the cytosol. 2-acyl-glycerophospho-glycerol acyltransferase (n-C12:0), encoded by MBPPAJAK_03007.
- hydron + NADH(2-) + Trans-Hexadec-2-enoyl-[acyl-carrier protein] → NAD(1-) + Palmitoyl-ACP (n-C16:0ACP) in the cytosol. Enoyl-[acyl-carrier-protein] reductase (NADH) (n-C16:0), encoded by MBPPAJAK_01428.
- H2O + Palmitoyl-ACP (n-C16:0ACP) → Acyl carrier protein + hydron + hexadecanoate in the cytosol. Fatty-acyl-ACP hydrolase, encoded by MBPPAJAK_00389.
- hydron + NADPH(4-) + Trans-Tetradec-2-enoyl-[acyl-carrier protein] → Myristoyl-ACP (n-C14:0ACP) + NADP(3-) in the cytosol. Enoyl-[acyl-carrier-protein] reductase (NADPH) (n-C14:0), encoded by MBPPAJAK_01428.
- hydron + Myristoyl-ACP (n-C14:0ACP) + phosphate → Acyl carrier protein + Tetradecanoyl-phosphate (n-C14:0) in the cytosol. Acyl-(acyl carrier protein):phosphate acyltransferase (C14:0), encoded by MBPPAJAK_01127 and MBPPAJAK_01123.
- sn-glycerol 3-phosphate(2-) + Tetradecanoyl-phosphate (n-C14:0) → 1-tetradecanoyl-sn-glycerol 3-phosphate + hydron + phosphate in the cytosol. Acyl-phosphate:glycerol-3-phosphate acyltransferase (C14:0), encoded by MBPPAJAK_03251.
- hydron + Phosphatidylserine (didodecanoyl, n-C12:0) → CO2 + Phosphatidylethanolamine (didodecanoyl, n-C12:0) in the cytosol. Phosphatidylserine decarboxylase (n-C12:0), encoded by MBPPAJAK_04417.
- But-2-enoyl-[acyl-carrier protein] + hydron + NADH(2-) → Butyryl-ACP (n-C4:0ACP) + NAD(1-) in the cytosol. Enoyl-[acyl-carrier-protein] reductase (NADH) (n-C4:0), encoded by MBPPAJAK_01428.
- glyceraldehyde 3-phosphate(2-) + NAD(1-) + phosphate ⇌ 3-phosphonato-D-glyceroyl phosphate(4-) + hydron + NADH(2-) in the cytosol. glyceraldehyde-3-phosphate dehydrogenase, encoded by MBPPAJAK_01502.
- hydron + Phosphatidylserine (dioctadec-11-enoyl, n-C18:1) → CO2 + Phosphatidylethanolamine (dioctadec-11-enoyl, n-C18:1) in the cytosol. Phosphatidylserine decarboxylase (n-C18:1), encoded by MBPPAJAK_04417.
- 2 (S)-S-adenosyl-L-methionine + Phosphatidylethanolamine (dioctadec-11-enoyl, n-C18:1) → 2 S-adenosyl-L-homocysteine zwitterion + Cyclopropane phosphatidylethanolamine (dioctadec-11,12-cyclo-anoyl, n-C18:0 cyclo) + 2 hydron in the cytosol. Cyclopropane fatty acid synthase (Phosphatidylethanolamine, n-C18:0), encoded by MBPPAJAK_01706.
- hydron + NADH(2-) + Trans-Hex-2-enoyl-[acyl-carrier protein] → Hexanoyl-ACP (n-C6:0ACP) + NAD(1-) in the cytosol. Enoyl-[acyl-carrier-protein] reductase (NADH) (n-C6:0), encoded by MBPPAJAK_01428.
- 2-dehydro-3-deoxy-D-gluconate + NAD(1-) → Ecoli_panGEMs__C04349 + hydron + NADH(2-) in the cytosol. 2-dehydro-3-deoxy-D-gluconate:NAD+ 5-oxidoreductase, encoded by MBPPAJAK_04470.
- hydron + NADH(2-) + Trans-Oct-2-enoyl-[acyl-carrier protein] → NAD(1-) + Octanoyl-ACP (n-C8:0ACP) in the cytosol. Enoyl-[acyl-carrier-protein] reductase (NADH) (n-C8:0), encoded by MBPPAJAK_01428.
- hydron + Octanoyl-ACP (n-C8:0ACP) → Acyl carrier protein + Octanoate (protein bound) in the cytosol. Lipoyl(octanoyl) transferase, encoded by MBPPAJAK_00582.
- hydron + NADH(2-) + 4-oxobutanoate ⇌ Gamma-hydroxybutyrate + NAD(1-) in the cytosol. Gamma-hydroxybutyrate dehydrogenase (NADH), encoded by GAP.
- hydrogen peroxide + hydron + NADH(2-) → 2 H2O + NAD(1-) in the cytosol. NADH peroxidase (EC 1.11.1.1), encoded by MBPPAJAK_00561 and MBPPAJAK_00560. Rhea 18509.
- coenzyme A(4-) + 2 Flavodoxin semi oxidized + pyruvate ⇌ acetyl-CoA(4-) + CO2 + 2 Flavodoxin reduced + hydron in the cytosol. Pyruvate synthase, encoded by (MBPPAJAK_01485 and MBPPAJAK_00635) or (MBPPAJAK_01485 and MBPPAJAK_03048).
- 2-C-methyl-D-erythritol 2,4-cyclic diphosphate(2-) + 2 Flavodoxin reduced + hydron → 2 Flavodoxin semi oxidized + (2E)-4-hydroxy-3-methylbut-2-enyl diphosphate(3-) + H2O in the cytosol. 2C-methyl-D-erythritol 2,4 cyclodiphosphate dehydratase, encoded by (MBPPAJAK_02632 and MBPPAJAK_03048) or (MBPPAJAK_02632 and MBPPAJAK_00635).
- 2 Flavodoxin semi oxidized + NADPH(4-) → 2 Flavodoxin reduced + hydron + NADP(3-) in the cytosol. Flavodoxin reductase (NADPH), encoded by (MBPPAJAK_04179 and MBPPAJAK_03048) or (MBPPAJAK_04179 and MBPPAJAK_00635).
- ATP(4-) + 2 Flavodoxin reduced + 2 hydron → dATP(4-) + 2 Flavodoxin semi oxidized + H2O in the cytosol. Ribonucleoside-triphosphate reductase (ATP) (flavodoxin), encoded by (MBPPAJAK_04179 and MBPPAJAK_00635 and MBPPAJAK_04499 and MBPPAJAK_04498) or (MBPPAJAK_04179 and MBPPAJAK_03048 and MBPPAJAK_04499 and MBPPAJAK_04498) or (MBPPAJAK_00635 and MBPPAJAK_04499) or (MBPPAJAK_03048 and MBPPAJAK_04499).
- 2 Flavodoxin reduced + GTP(4-) + 2 hydron → dGTP(4-) + 2 Flavodoxin semi oxidized + H2O in the cytosol. Ribonucleoside-triphosphate reductase (GTP) (flavodoxin), encoded by (MBPPAJAK_04179 and MBPPAJAK_03048 and MBPPAJAK_04499 and MBPPAJAK_04498) or (MBPPAJAK_03048 and MBPPAJAK_04499) or (MBPPAJAK_04179 and MBPPAJAK_00635 and MBPPAJAK_04499 and MBPPAJAK_04498) or (MBPPAJAK_00635 and MBPPAJAK_04499).
- CTP(4-) + 2 Flavodoxin reduced + 2 hydron → dCTP(4-) + 2 Flavodoxin semi oxidized + H2O in the cytosol. Ribonucleoside-triphosphate reductase (CTP) (flavodoxin), encoded by (MBPPAJAK_04179 and MBPPAJAK_00635 and MBPPAJAK_04499 and MBPPAJAK_04498) or (MBPPAJAK_04179 and MBPPAJAK_03048 and MBPPAJAK_04499 and MBPPAJAK_04498) or (MBPPAJAK_03048 and MBPPAJAK_04499) or (MBPPAJAK_00635 and MBPPAJAK_04499).
- 2 Flavodoxin reduced + 2 hydron + UTP(4-) → dUTP(4-) + 2 Flavodoxin semi oxidized + H2O in the cytosol. Ribonucleoside-triphosphate reductase (UTP) (flavodoxin), encoded by (MBPPAJAK_04179 and MBPPAJAK_00635 and MBPPAJAK_04499 and MBPPAJAK_04498) or (MBPPAJAK_04179 and MBPPAJAK_03048 and MBPPAJAK_04499 and MBPPAJAK_04498) or (MBPPAJAK_00635 and MBPPAJAK_04499) or (MBPPAJAK_03048 and MBPPAJAK_04499).
- hydron + Malonyl-[acyl-carrier protein] + malonyl-CoA methyl ester(4-) → CO2 + coenzyme A(4-) + 3-Oxo-glutaryl-[acyl-carrier protein] methyl ester in the cytosol. 3-Oxo-glutaryl-[ACP] methyl ester synthase, encoded by MBPPAJAK_01124.
- hydron + NADPH(4-) + 3-Oxo-glutaryl-[acyl-carrier protein] methyl ester → 3-Hydroxyglutaryl-[acyl-carrier protein] methyl ester + NADP(3-) in the cytosol. 3-Oxo-glutaryl-[ACP] methyl ester reductase, encoded by MBPPAJAK_01126.
- 3-Hydroxyglutaryl-[acyl-carrier protein] methyl ester → Enoylglutaryl-[acyl-carrier protein] methyl ester + H2O in the cytosol. 3-Oxo-glutaryl-[ACP] methyl ester dehydratase, encoded by MBPPAJAK_00179.
- Enoylglutaryl-[acyl-carrier protein] methyl ester + hydron + NADPH(4-) → Glutaryl-[acyl-carrier protein] methyl ester + NADP(3-) in the cytosol. Enoylglutaryl-[ACP] methyl ester reductase, encoded by MBPPAJAK_01428.
- Glutaryl-[acyl-carrier protein] methyl ester + hydron + Malonyl-[acyl-carrier protein] → Acyl carrier protein + CO2 + 3-Oxo-pimeloyl-[acyl-carrier protein] methyl ester in the cytosol. 3-Oxo-pimeloyl-[ACP] methyl ester synthase, encoded by MBPPAJAK_02414.
- hydron + NADPH(4-) + 3-Oxo-pimeloyl-[acyl-carrier protein] methyl ester → 3-Hydroxypimeloyl-[acyl-carrier protein] methyl ester + NADP(3-) in the cytosol. 3-Oxo-pimeloyl-[ACP] methyl ester reductase, encoded by MBPPAJAK_01126.
- 3-Hydroxypimeloyl-[acyl-carrier protein] methyl ester → Enoylpimeloyl-[acyl-carrier protein] methyl ester + H2O in the cytosol. 3-Oxo-pimeloyl-[ACP] methyl ester dehydratase, encoded by MBPPAJAK_00179.
- Enoylpimeloyl-[acyl-carrier protein] methyl ester + hydron + NADPH(4-) → NADP(3-) + Pimeloyl-[acyl-carrier protein] methyl ester in the cytosol. Enoylpimeloyl-[ACP] methyl ester reductase, encoded by MBPPAJAK_01428.
- H2O + Pimeloyl-[acyl-carrier protein] methyl ester → methanol + Pimeloyl-[acyl-carrier protein] in the cytosol. Pimeloyl-[ACP] methyl ester esterase, encoded by MBPPAJAK_03625.
- L-alanine + Pimeloyl-[acyl-carrier protein] → (8S)-8-amino-7-oxononanoic acid zwitterion + Acyl carrier protein + CO2 in the cytosol. 8-amino-7-oxononanoate synthase, encoded by MBPPAJAK_00714.
- coenzyme A(4-) + 3-hydroxy-5-phosphonooxypentane-2,4-dione → acetyl-CoA(4-) + glycerone phosphate(2-) in the cytosol. 3-hydroxy-2,4-pentadione 5-phosphate thiolase, encoded by GAP.
- acetyl-CoA(4-) + DTDP-4-amino-4,6-dideoxy-D-galactose → coenzyme A(4-) + DTDP-4-acetamido-4,6-dideoxy-D-galactose + hydron in the cytosol. DTDP-4-amino-4,6-dideoxy-D-glucose acetyltransferase, encoded by MBPPAJAK_04021.
- DTDP-4-acetamido-4,6-dideoxy-D-galactose + beta-D-ManNAcA-(1->4)-alpha-D-GlcNAc-1-diphospho-ditrans,polycis-undecaprenol(3-) → dTDP(3-) + hydron + alpha-D-FucNAc4-(1->4)-beta-D-ManNAcA-(1->4)-D-GlcNAc-undecaprenyl diphosphate(3-) in the cytosol. DTDP-N-4-acetamido-4,6-dideoxy-D-galactose transferase, encoded by MBPPAJAK_04024.
- hydron + phosphate + Cis-tetradec-7-enoyl-[acyl-carrier protein] (n-C14:1) → Acyl carrier protein + Tetradecanoyl-phosphate (n-C14:1) in the cytosol. Acyl-(acyl carrier protein):phosphate acyltransferase (C14:1), encoded by MBPPAJAK_01127 and MBPPAJAK_01123.
- sn-glycerol 3-phosphate(2-) + Tetradecanoyl-phosphate (n-C14:1) → 1-tetradec-7-enoyl-sn-glycerol 3-phosphate + hydron + phosphate in the cytosol. Acyl-phosphate:glycerol-3-phosphate acyltransferase (C14:1), encoded by MBPPAJAK_03251.
- hydron + Cis-hexadec-9-enoyl-[acyl-carrier protein] (n-C16:1) + phosphate → Acyl carrier protein + Hexadecanoyl-phosphate (n-C16:1) in the cytosol. Acyl-(acyl carrier protein):phosphate acyltransferase (C16:1), encoded by MBPPAJAK_01127 and MBPPAJAK_01123.
- sn-glycerol 3-phosphate(2-) + Hexadecanoyl-phosphate (n-C16:1) → 1-hexadec-9-enoyl-sn-glycerol 3-phosphate + hydron + phosphate in the cytosol. Acyl-phosphate:glycerol-3-phosphate acyltransferase (C16:1), encoded by MBPPAJAK_03251.
- FADH2(2-) + 2 hydron + IscU with two bound [2Fe-2S] clusters → FAD + IscU with bound [4Fe-4S] cluster in the cytosol. ISC [4Fe-4S] Reduction, encoded by MBPPAJAK_02646.
- 4 hydron + IscU with bound [4Fe-4S] cluster → tetra-mu3-sulfido-tetrairon(2+) + IscU scaffold protein in the cytosol. ISC [4Fe-4S] Transfer, encoded by MBPPAJAK_02646 and MBPPAJAK_02645.
- 2 tetra-mu3-sulfido-tetrairon(2+) + hydrogen peroxide + 2 hydron → 2 [3Fe-4S] damaged iron-sulfur cluster + 2 iron(3+) + 2 H2O in the cytosol. Iron-sulfur cluster damage (peroxide, spontaneous), spontaneous (no gene).
- [3Fe-4S] damaged iron-sulfur cluster + iron(2+) → tetra-mu3-sulfido-tetrairon(2+) in the cytosol. Iron-sulfur cluster repair, encoded by MBPPAJAK_04475.
- 2 tetra-mu3-sulfido-tetrairon(2+) + 2 hydron + 2 nitric oxide → 2 [3Fe-4S] damaged iron-sulfur cluster + 2 iron(3+) + H2O + dinitrogen oxide in the cytosol. Iron-sulfur cluster damage (nitrous oxide, spontaneous), spontaneous (no gene).
- [2Fe-1S] desulfurated iron-sulfur cluster + IscS with bound sulfur + IscU scaffold protein → 4 hydron + IscS sulfur acceptor protein + IscU with bound [2Fe-2S] cluster in the cytosol. ISC [2Fe-2S] regeneration, encoded by MBPPAJAK_02646 and MBPPAJAK_02647.
- 4 hydron + IscU with bound [2Fe-2S] cluster → di-mu-sulfido-diiron(2+) + IscU scaffold protein in the cytosol. ISC [2Fe-2S] Transfer, encoded by MBPPAJAK_02646 and MBPPAJAK_02645.
- FADH2(2-) + 2 iron(2+) + 2 IscS with bound sulfur + IscU with bound [2Fe-2S] cluster → FAD + 6 hydron + 2 IscS sulfur acceptor protein + IscU with two bound [2Fe-2S] clusters in the cytosol. ISC [2Fe-2S] Synthesis II, encoded by MBPPAJAK_02647 and MBPPAJAK_02646.
- (6S)-5-formyltetrahydrofolate(2-) + hydron → H2O + (6R)-5,10-methenyltetrahydrofolate in the cytosol. Aminomethyltransferase, encoded by MBPPAJAK_03063. Rhea 34767.
- Dodecanoyl-ACP (n-C12:0ACP) + hydron + phosphate → Acyl carrier protein + Dodecanoly-phosphate (n-C12:0) in the cytosol. Acyl-(acyl carrier protein):phosphate acyltransferase (C12:0), encoded by MBPPAJAK_01127 and MBPPAJAK_01123.
- Dodecanoly-phosphate (n-C12:0) + sn-glycerol 3-phosphate(2-) → 1-lauroyl-sn-glycerol 3-phosphate(2-) + hydron + phosphate in the cytosol. Acyl-phosphate:glycerol-3-phosphate acyltransferase (C12:0), encoded by MBPPAJAK_03251.
- hydron + Palmitoyl-ACP (n-C16:0ACP) + phosphate → Acyl carrier protein + Hexadecanoyl-phosphate (n-C16:0) in the cytosol. Acyl-(acyl carrier protein):phosphate acyltransferase (C16:0), encoded by MBPPAJAK_01127 and MBPPAJAK_01123.
- H2O + Hexadecanoyl-phosphate (n-C16:0) → 2 hydron + hexadecanoate + phosphate in the cytosol. Acylphosphatase (C16:0), encoded by MBPPAJAK_00955.
- 6,7-Dihydropteridine + 3 hydron + NADPH(4-) → NADP(3-) + 5,6,7,8-tetrahydropteridine in the cytosol. Dihydropteridine reductase, encoded by MBPPAJAK_00530.
- 6,7-Dihydropteridine + 3 hydron + NADH(2-) → NAD(1-) + 5,6,7,8-tetrahydropteridine in the cytosol. Dihydropteridine reductase (NADH), encoded by MBPPAJAK_00530.
- ATP(4-) + dehydroglycinate + 1-deoxy-D-xylulose 5-phosphate(2-) + hydron + IscS with bound sulfur + NADPH(4-) → 4-methyl-5-(2-phosphonatooxyethyl)thiazole(2-) + adenosine 5'-monophosphate(2-) + CO2 + 2 H2O + IscS sulfur acceptor protein + NADP(3-) + diphosphate(3-) in the cytosol. Thiazole phosphate synthesis, encoded by MBPPAJAK_00408 and MBPPAJAK_03547 and MBPPAJAK_02647 and MBPPAJAK_03544 and MBPPAJAK_03545.
- ATP(4-) + hydron + octanoate → adenosine 5'-monophosphate(2-) + Octanoate (protein bound) + diphosphate(3-) in the cytosol. Octanoate non-lipoylated apo domain ligase, encoded by MBPPAJAK_04793.
- ATP(4-) + hydron + Ecoli_panGEMs__h2co3 + L-threonine zwitterion → Ecoli_panGEMs__C20641 + H2O + diphosphate(3-) in the cytosol. ATP:L-threonyl,HCO3- adenylyltransferase, encoded by MBPPAJAK_03459.
- Ecoli_panGEMs__C17324 + Ecoli_panGEMs__C20641 → Ecoli_panGEMs__C20751 + adenosine 5'-monophosphate(2-) in the cytosol. L-threonylcarbamoyladenylate:adenine37 in tRNA N6-L-threonylcarbamoyltransferase, encoded by MBPPAJAK_03256.
- 2-Acyl-sn-glycero-3-phosphoglycerol (n-C16:0) + ATP(4-) + hexadecanoate → adenosine 5'-monophosphate(2-) + Phosphatidylglycerol (dihexadecanoyl, n-C16:0) + diphosphate(3-) in the cytosol. 2-acyl-glycerophospho-glycerol acyltransferase (n-C16:0), encoded by MBPPAJAK_03007.
- 2-Acyl-sn-glycero-3-phosphoglycerol (n-C16:0) + Phosphatidylglycerol (dihexadecanoyl, n-C16:0) → Acyl phosphatidylglycerol (n-C16:0) + sn-glycero-3-phosphoglycerol(1-) in the cytosol. Lysophospholipase L2 (acyltransferase, 2-acyl-glycerophosphoglycerol, n-C16:0), encoded by MBPPAJAK_04061.
- 2-hexadecanoyl-sn-glycero-3-phosphoethanolamine zwitterion + Phosphatidylglycerol (dihexadecanoyl, n-C16:0) → Acyl phosphatidylglycerol (n-C16:0) + glycerophosphatidylethanolamine in the cytosol. Lysophospholipase L2 (acyltransferase, 2-acyl-glycerophosphoethanolamine, n-C16:0), encoded by MBPPAJAK_04061.
- sn-glycerol 3-phosphate(2-) + Hexadecanoyl-phosphate (n-C16:0) → 1-palmitoyl-sn-glycerol 3-phosphate(2-) + hydron + phosphate in the cytosol. Acyl-phosphate:glycerol-3-phosphate acyltransferase (C16:0), encoded by MBPPAJAK_03251.
- Dodecanoly-phosphate (n-C12:0) + H2O → dodecanoate + 2 hydron + phosphate in the cytosol. Acylphosphatase (C12:0), encoded by MBPPAJAK_00955.
- H2O + Hexadecanoyl-phosphate (n-C16:1) → 2 hydron + palmitoleate + phosphate in the cytosol. Acylphosphatase (C16:1), encoded by MBPPAJAK_00955.
- 2-Acyl-sn-glycero-3-phosphoethanolamine (n-C16:1) + ATP(4-) + palmitoleate → adenosine 5'-monophosphate(2-) + Phosphatidylethanolamine (dihexadec-9enoyl, n-C16:1) + diphosphate(3-) in the cytosol. 2-acyl-glycerophospho-ethanolamine acyltransferase (n-C16:1), encoded by MBPPAJAK_03007.
- 2-Acyl-sn-glycero-3-phosphoglycerol (n-C16:1) + ATP(4-) + palmitoleate → adenosine 5'-monophosphate(2-) + Phosphatidylglycerol (dihexadec-9-enoyl, n-C16:1) + diphosphate(3-) in the cytosol. 2-acyl-glycerophospho-glycerol acyltransferase (n-C16:1), encoded by MBPPAJAK_03007.
- 2-Acyl-sn-glycero-3-phosphoglycerol (n-C16:1) + Phosphatidylglycerol (dihexadec-9-enoyl, n-C16:1) → Acyl phosphatidylglycerol (n-C16:1) + sn-glycero-3-phosphoglycerol(1-) in the cytosol. Lysophospholipase L2 (acyltransferase, 2-acyl-glycerophosphoglycerol, n-C16:1), encoded by MBPPAJAK_04061.
- 2 (S)-S-adenosyl-L-methionine + Phosphatidylglycerol (dihexadec-9-enoyl, n-C16:1) → 2 S-adenosyl-L-homocysteine zwitterion + Cyclopropane phosphatidylglycerol (dihexadec-9,10-cyclo-anoyl, n-C16:0 cyclo) + 2 hydron in the cytosol. Cyclopropane fatty acid synthase (Phosphatidylglycerol, n-C16:0), encoded by MBPPAJAK_01706.
- 2-Acyl-sn-glycero-3-phosphoethanolamine (n-C16:1) + Phosphatidylglycerol (dihexadec-9-enoyl, n-C16:1) → Acyl phosphatidylglycerol (n-C16:1) + glycerophosphatidylethanolamine in the cytosol. Lysophospholipase L2 (acyltransferase, 2-acyl-glycerophosphoethanolamine, n-C16:1), encoded by MBPPAJAK_04061.
- H2O + Tetradecanoyl-phosphate (n-C14:1) → 2 hydron + phosphate + myristoleate in the cytosol. Acylphosphatase (C14:1), encoded by MBPPAJAK_00955.
- 2-Acyl-sn-glycero-3-phosphoethanolamine (n-C14:1) + ATP(4-) + myristoleate → adenosine 5'-monophosphate(2-) + Phosphatidylethanolamine (ditetradec-7-enoyl, n-C14:1) + diphosphate(3-) in the cytosol. 2-acyl-glycerophospho-ethanolamine acyltransferase (n-C14:1), encoded by MBPPAJAK_03007.
- 2-Acyl-sn-glycero-3-phosphoglycerol (n-C14:1) + ATP(4-) + myristoleate → adenosine 5'-monophosphate(2-) + Phosphatidylglycerol (ditetradec-7-enoyl, n-C14:1) + diphosphate(3-) in the cytosol. 2-acyl-glycerophospho-glycerol acyltransferase (n-C14:1), encoded by MBPPAJAK_03007.
- 2-Acyl-sn-glycero-3-phosphoglycerol (n-C14:1) + Phosphatidylglycerol (ditetradec-7-enoyl, n-C14:1) → Acyl phosphatidylglycerol (n-C14:1) + sn-glycero-3-phosphoglycerol(1-) in the cytosol. Lysophospholipase L2 (acyltransferase, 2-acyl-glycerophosphoglycerol, n-C14:1), encoded by MBPPAJAK_04061.
- 2-Acyl-sn-glycero-3-phosphoethanolamine (n-C14:1) + Phosphatidylglycerol (ditetradec-7-enoyl, n-C14:1) → Acyl phosphatidylglycerol (n-C14:1) + glycerophosphatidylethanolamine in the cytosol. Lysophospholipase L2 (acyltransferase, 2-acyl-glycerophosphoethanolamine, n-C14:1), encoded by MBPPAJAK_04061.
- acetyl-CoA(4-) + L-phenylalanine zwitterion → Ecoli_panGEMs__C03519 + coenzyme A(4-) in the cytosol. acetyl-CoA:L-phenylalanine N-acetyltransferase, encoded by MBPPAJAK_03662.